# Biosynthesis of nucleotide sugars - Burkholderia sp. CCGE1001
KEGG pathway bug01250
Organism: Burkholderia sp. CCGE1001 (Prokaryotes > Bacteria > Betaproteobacteria > Burkholderia)
Projected from a reference pathway through KEGG orthologs, so not all of it need apply to this organism.
Class: Pathway map

UDP-MurNAc biosynthesis, Fru-6P => UDP-MurNAc (module M00995, complete in this genome):
1) D-Fructose 6-phosphate => D-Glucosamine 6-phosphate. L-Glutamine + D-Fructose 6-phosphate <=> L-Glutamate + D-Glucosamine 6-phosphate (R00768, EC 2.6.1.16). Catalysed by glutamine---fructose-6-phosphate transaminase (isomerizing): BC1001_0284, BC1001_3330, BC1001_3776.
2) D-Glucosamine 6-phosphate => alpha-D-Glucosamine 1-phosphate. alpha-D-Glucosamine 1-phosphate <=> D-Glucosamine 6-phosphate (R02060, EC 5.4.2.10). Catalysed by phosphoglucosamine mutase: BC1001_2499.
3) alpha-D-Glucosamine 1-phosphate => N-Acetyl-alpha-D-glucosamine 1-phosphate. Acetyl-CoA + alpha-D-Glucosamine 1-phosphate <=> CoA + N-Acetyl-alpha-D-glucosamine 1-phosphate (R05332, EC 2.3.1.157). Catalysed by bifunctional UDP-N-acetylglucosamine pyrophosphorylase / glucosamine-1-phosphate N-acetyltransferase: BC1001_3331.
4) N-Acetyl-alpha-D-glucosamine 1-phosphate => UDP-N-acetyl-alpha-D-glucosamine. UTP + N-Acetyl-alpha-D-glucosamine 1-phosphate <=> Diphosphate + UDP-N-acetyl-alpha-D-glucosamine (R00416, EC 2.7.7.23). Catalysed by bifunctional UDP-N-acetylglucosamine pyrophosphorylase / glucosamine-1-phosphate N-acetyltransferase: BC1001_3331.
5) UDP-N-acetyl-alpha-D-glucosamine => UDP-N-acetyl-3-(1-carboxyvinyl)-D-glucosamine. Phosphoenolpyruvate + UDP-N-acetyl-alpha-D-glucosamine <=> UDP-N-acetyl-3-(1-carboxyvinyl)-D-glucosamine + Orthophosphate (R00660, EC 2.5.1.7). Catalysed by UDP-N-acetylglucosamine 1-carboxyvinyltransferase: BC1001_3201.
6) UDP-N-acetyl-3-(1-carboxyvinyl)-D-glucosamine => UDP-N-acetylmuramate. UDP-N-acetylmuramate + NAD+ <=> UDP-N-acetyl-3-(1-carboxyvinyl)-D-glucosamine + NADH + H+ (R03191, EC 1.3.1.98). Catalysed by UDP-N-acetylmuramate dehydrogenase: BC1001_2856. Alternatively: UDP-N-acetylmuramate + NADP+ <=> UDP-N-acetyl-3-(1-carboxyvinyl)-D-glucosamine + NADPH + H+ (R03192, EC 1.3.1.98). Catalysed by UDP-N-acetylmuramate dehydrogenase: BC1001_2856.

ADP-LDmanHep biosynthesis, sedoheptulose-7P => ADP-LDmanHep (module M00064, complete in this genome):
1) Sedoheptulose 7-phosphate <=> D-glycero-beta-D-manno-Heptose 7-phosphate (R05645, EC 5.3.1.28). Catalysed by D-sedoheptulose 7-phosphate isomerase: BC1001_0134.
2) D-glycero-beta-D-manno-Heptose 7-phosphate => D-glycero-beta-D-manno-Heptose 1,7-bisphosphate. ATP + D-glycero-beta-D-manno-Heptose 7-phosphate <=> ADP + D-glycero-beta-D-manno-Heptose 1,7-bisphosphate (R05646, EC 2.7.1.167). Catalysed by D-glycero-beta-D-manno-heptose-7-phosphate kinase: BC1001_1844, BC1001_2626.
3) D-glycero-beta-D-manno-Heptose 1,7-bisphosphate => D-glycero-beta-D-manno-Heptose 1-phosphate. D-glycero-beta-D-manno-Heptose 1,7-bisphosphate + H2O <=> D-glycero-beta-D-manno-Heptose 1-phosphate + Orthophosphate (R05647, EC 3.1.3.82). Catalysed by D-glycero-D-manno-heptose 1,7-bisphosphate phosphatase: BC1001_0396, BC1001_5361.
4) D-glycero-beta-D-manno-Heptose 1-phosphate => ADP-D-glycero-beta-D-manno-heptose. ATP + D-glycero-beta-D-manno-Heptose 1-phosphate <=> Diphosphate + ADP-D-glycero-beta-D-manno-heptose (R05644, EC 2.7.7.70). Catalysed by D-glycero-beta-D-manno-heptose 1-phosphate adenylyltransferase: BC1001_0215.
5) ADP-D-glycero-beta-D-manno-heptose <=> ADP-L-glycero-beta-D-manno-heptose (R05176, EC 5.1.3.20). Catalysed by ADP-L-glycero-D-manno-heptose 6-epimerase: BC1001_2625.

CMP-KDO biosynthesis, ribulose-5P => CMP-KDO (module M00063, complete in this genome):
1) D-Ribulose 5-phosphate => D-Arabinose 5-phosphate. D-Arabinose 5-phosphate <=> D-Ribulose 5-phosphate (R01530, EC 5.3.1.13). Catalysed by arabinose-5-phosphate isomerase: BC1001_0316.
2) D-Arabinose 5-phosphate => 3-Deoxy-D-manno-octulosonate 8-phosphate. 3-Deoxy-D-manno-octulosonate 8-phosphate + Orthophosphate <=> Phosphoenolpyruvate + D-Arabinose 5-phosphate + H2O (R03254, EC 2.5.1.55). Catalysed by 2-dehydro-3-deoxyphosphooctonate aldolase (KDO 8-P synthase): BC1001_2274.
3) 3-Deoxy-D-manno-octulosonate 8-phosphate => 3-Deoxy-D-manno-octulosonate. 3-Deoxy-D-manno-octulosonate 8-phosphate + H2O <=> 3-Deoxy-D-manno-octulosonate + Orthophosphate (R03350, EC 3.1.3.45). Catalysed by 3-deoxy-D-manno-octulosonate 8-phosphate phosphatase (KDO 8-P phosphatase): BC1001_0315.
4) 3-Deoxy-D-manno-octulosonate => CMP-3-deoxy-D-manno-octulosonate. CTP + 3-Deoxy-D-manno-octulosonate <=> Diphosphate + CMP-3-deoxy-D-manno-octulosonate (R03351, EC 2.7.7.38). Catalysed by 3-deoxy-manno-octulosonate cytidylyltransferase (CMP-KDO synthetase): BC1001_2847.

UDP-Glc biosynthesis, Glc => UDP-Glc (module M00549, complete in this genome):
1) alpha-D-Glucose => alpha-D-Glucose 6-phosphate. ATP + alpha-D-Glucose <=> ADP + alpha-D-Glucose 6-phosphate (R01786, EC 2.7.1.2). Catalysed by glucokinase: BC1001_0783. Alternatively: Polyphosphate + alpha-D-Glucose <=> Polyphosphate + alpha-D-Glucose 6-phosphate (R02189, EC 2.7.1.63). Catalysed by polyphosphate glucokinase: BC1001_4707.
2) alpha-D-Glucose 6-phosphate => D-Glucose 1-phosphate. D-Glucose 1-phosphate <=> alpha-D-Glucose 6-phosphate (R00959, EC 5.4.2.2). Catalysed by phosphomannomutase / phosphoglucomutase: BC1001_0692.
3) D-Glucose 1-phosphate => UDP-glucose. UTP + D-Glucose 1-phosphate <=> Diphosphate + UDP-glucose (R00289, EC 2.7.7.9). Catalysed by UTP--glucose-1-phosphate uridylyltransferase: BC1001_1641, BC1001_2447, BC1001_4624.

dTDP-L-Rha biosynthesis, Glc-1P => dTDP-L-Rha (module M00793, complete in this genome):
1) D-Glucose 1-phosphate => dTDP-glucose. dTTP + D-Glucose 1-phosphate <=> Diphosphate + dTDP-glucose (R02328, EC 2.7.7.24). Catalysed by glucose-1-phosphate thymidylyltransferase: BC1001_0654.
2) dTDP-glucose => dTDP-4-oxo-6-deoxy-D-glucose. dTDP-glucose <=> dTDP-4-oxo-6-deoxy-D-glucose + H2O (R06513, EC 4.2.1.46). Catalysed by dTDP-glucose 4,6-dehydratase: BC1001_0653.
3) dTDP-4-oxo-6-deoxy-D-glucose <=> dTDP-4-dehydro-beta-L-rhamnose (R06514, EC 5.1.3.13). Catalysed by dTDP-4-dehydrorhamnose 3,5-epimerase: BC1001_0655, BC1001_1236.
4) dTDP-4-dehydro-beta-L-rhamnose => dTDP-L-rhamnose. dTDP-L-rhamnose + NADP+ <=> dTDP-4-dehydro-beta-L-rhamnose + NADPH + H+ (R02777, EC 1.1.1.133). Catalysed by dTDP-4-dehydrorhamnose reductase: BC1001_0656, BC1001_1127.

UDP-MurNAc biosynthesis, anhMurNAc => UDP-MurNAc (module M00996, complete in this genome):
1) 1,6-Anhydro-N-acetyl-beta-muramate => N-Acetylmuramic acid 6-phosphate. ATP + 1,6-Anhydro-N-acetyl-beta-muramate + H2O <=> ADP + N-Acetylmuramic acid 6-phosphate (R12755, EC 2.7.1.170). Catalysed by anhydro-N-acetylmuramic acid kinase: BC1001_2995.
2) N-Acetylmuramic acid 6-phosphate => N-Acetylmuramate. N-Acetylmuramic acid 6-phosphate + H2O <=> N-Acetylmuramate + Orthophosphate (R11785, EC 3.1.3.105). Catalysed by N-acetyl-D-muramate 6-phosphate phosphatase: BC1001_2642.
3) N-Acetylmuramate => N-Acetylmuramic acid alpha-1-phosphate. N-Acetylmuramate + ATP <=> N-Acetylmuramic acid alpha-1-phosphate + ADP (R11024, EC 2.7.1.221). Catalysed by N-acetylmuramate 1-kinase: BC1001_0386.
4) N-Acetylmuramic acid alpha-1-phosphate => UDP-N-acetylmuramate. N-Acetylmuramic acid alpha-1-phosphate + UTP <=> UDP-N-acetylmuramate + Diphosphate (R11025, EC 2.7.7.99). Catalysed by N-acetyl-alpha-D-muramate 1-phosphate uridylyltransferase: BC1001_0385.

GDP-Man biosynthesis, Fru-6P => GDP-Man (module M01000, complete in this genome):
1) D-Fructose 6-phosphate <=> D-Mannose 6-phosphate. D-Mannose 6-phosphate <=> D-Fructose 6-phosphate (R00772, EC 5.3.1.8). Catalysed by mannose-1-phosphate guanylyltransferase / mannose-6-phosphate isomerase: BC1001_0519, BC1001_0657, BC1001_1660, BC1001_5448.
2) D-Mannose 6-phosphate <=> D-Mannose 1-phosphate (R01818, EC 5.4.2.8). Catalysed by phosphomannomutase / phosphoglucomutase: BC1001_0692.
3) D-Mannose 1-phosphate => GDP-mannose. GTP + D-Mannose 1-phosphate <=> Diphosphate + GDP-mannose (R00885, EC 2.7.7.13). Catalysed by mannose-1-phosphate guanylyltransferase / mannose-6-phosphate isomerase: BC1001_0519, BC1001_0657, BC1001_1660, BC1001_5448.

GDP-6-deoxy-Tal biosynthesis, GDP-Man => GDP-6-deoxy-Tal (module M01019, complete in this genome):
1) GDP-mannose => GDP-4-dehydro-6-deoxy-D-mannose. GDP-mannose <=> GDP-4-dehydro-6-deoxy-D-mannose + H2O (R00888, EC 4.2.1.47). Catalysed by GDPmannose 4,6-dehydratase: BC1001_0523, BC1001_1649.
2) GDP-4-dehydro-6-deoxy-D-mannose => GDP-6-deoxy-D-talose. GDP-6-deoxy-D-talose + NAD+ <=> GDP-4-dehydro-6-deoxy-D-mannose + NADH + H+ (R03396, EC 1.1.1.135). Catalysed by GDP-6-deoxy-D-talose 4-dehydrogenase: BC1001_0652. Alternatively: GDP-6-deoxy-D-talose + NADP+ <=> GDP-4-dehydro-6-deoxy-D-mannose + NADPH + H+ (R03398, EC 1.1.1.135). Catalysed by GDP-6-deoxy-D-talose 4-dehydrogenase: BC1001_0652.

GDP-DDmanHep biosynthesis, sedoheptulose-7P => GDP-DDmanHep (module M01028, partly present):
1) Sedoheptulose 7-phosphate <=> D-glycero-alpha-D-manno-Heptose 7-phosphate (R09769, EC 5.3.1.28). Catalysed by D-sedoheptulose 7-phosphate isomerase: BC1001_0134.
2) D-glycero-alpha-D-manno-Heptose 7-phosphate => D-glycero-alpha-D-manno-Heptose 1,7-bisphosphate. Reaction R09770. No gene is listed for this step.
3) D-glycero-alpha-D-manno-Heptose 1,7-bisphosphate => D-glycero-alpha-D-manno-Heptose 1-phosphate. D-glycero-alpha-D-manno-Heptose 1,7-bisphosphate + H2O <=> D-glycero-alpha-D-manno-Heptose 1-phosphate + Orthophosphate (R09771, EC 3.1.3.83). Catalysed by D-glycero-D-manno-heptose 1,7-bisphosphate phosphatase: BC1001_0396, BC1001_5361.
4) D-glycero-alpha-D-manno-Heptose 1-phosphate => GDP-D-glycero-alpha-D-manno-heptose. Reaction R09772. No gene is listed for this step.

UDP-Xyl/L-Ara biosynthesis, UDP-Glc => UDP-Xyl => UDP-L-Ala (module M00997, partly present):
1) UDP-glucose => UDP-glucuronate. UDP-glucose + H2O + 2 NAD+ <=> UDP-glucuronate + 2 NADH + 2 H+ (R00286, EC 1.1.1.22). Catalysed by UDPglucose 6-dehydrogenase: BC1001_1658, BC1001_2627.
2) UDP-glucuronate => UDP-D-xylose. UDP-glucuronate <=> UDP-D-xylose + CO2 (R01384, EC 4.1.1.35). Catalysed by UDP-glucuronate decarboxylase: BC1001_5355.
3) UDP-D-xylose <=> UDP-L-arabinose. Reaction R01473. No gene is listed for this step.

Further reactions:
CDP-4-dehydro-6-deoxy-D-glucose => CDP-4-dehydro-3,6-dideoxy-D-glucose. CDP-4-dehydro-3,6-dideoxy-D-glucose + NAD+ + H2O <=> CDP-4-dehydro-6-deoxy-D-glucose + NADH + H+ (R03391, EC 1.17.1.1). Catalysed by CDP-4-dehydro-6-deoxyglucose reductase, E3: BC1001_2784.
CDP-4-dehydro-6-deoxy-D-glucose => CDP-4-dehydro-3,6-dideoxy-D-glucose. CDP-4-dehydro-3,6-dideoxy-D-glucose + NADP+ + H2O <=> CDP-4-dehydro-6-deoxy-D-glucose + NADPH + H+ (R03392, EC 1.17.1.1). Catalysed by CDP-4-dehydro-6-deoxyglucose reductase, E3: BC1001_2784.
GDP-4-dehydro-6-deoxy-D-mannose => GDP-L-fucose. GDP-L-fucose + NADP+ <=> GDP-4-dehydro-6-deoxy-D-mannose + NADPH + H+ (R05692, EC 1.1.1.271). Catalysed by GDP-L-fucose synthase: BC1001_0524.
UDP-N-acetyl-alpha-D-glucosamine <=> UDP-N-acetyl-D-mannosamine (R00420, EC 5.1.3.14). Catalysed by UDP-N-acetylglucosamine 2-epimerase (non-hydrolysing): BC1001_0662, BC1001_1240.
UDP-glucose <=> UDP-alpha-D-galactose (R00291, EC 5.1.3.2). Catalysed by UDP-glucose 4-epimerase: BC1001_0688.
D-Glucose 1-phosphate => ADP-glucose. ATP + D-Glucose 1-phosphate <=> Diphosphate + ADP-glucose (R00948, EC 2.7.7.27). Catalysed by glucose-1-phosphate adenylyltransferase: BC1001_1270.
alpha-D-Glucose 6-phosphate <=> D-Fructose 6-phosphate (R13199, EC 5.3.1.9). Catalysed by glucose-6-phosphate isomerase: BC1001_1697.
N-Acetyl-D-glucosamine => N-Acetyl-alpha-D-glucosamine 1-phosphate. N-Acetyl-D-glucosamine + ATP <=> N-Acetyl-alpha-D-glucosamine 1-phosphate + ADP (R08968, EC 2.7.1.162, 2.7.1.-). Catalysed by N-acetylmuramate 1-kinase: BC1001_0386.
D-Fructose => D-Fructose 6-phosphate. ATP + D-Fructose <=> ADP + D-Fructose 6-phosphate (R00760, EC 2.7.1.4). Catalysed by fructokinase: BC1001_0147.

Modules complete in this genome:
CMP-KDO biosynthesis, ribulose-5P => CMP-KDO (M00063)
ADP-LDmanHep biosynthesis, sedoheptulose-7P => ADP-LDmanHep (M00064)
UDP-Glc biosynthesis, Glc => UDP-Glc (M00549)
dTDP-L-Rha biosynthesis, Glc-1P => dTDP-L-Rha (M00793)
UDP-GlcNAc biosynthesis, prokaryotes, Fru-6P => UDP-GlcNAc (M00909)
UDP-MurNAc biosynthesis, Fru-6P => UDP-MurNAc (M00995)
GDP-L-Fuc biosynthesis, GDP-Man => GDP-L-Fuc (M01016)
UDP-MurNAc biosynthesis, anhMurNAc => UDP-MurNAc (M00996)
GDP-Man biosynthesis, Fru-6P => GDP-Man (M01000)
GDP-6-deoxy-Tal biosynthesis, GDP-Man => GDP-6-deoxy-Tal (M01019)
